One subsystem of LPL_RA5 (Devlin-Moyer/macaw), a genome-scale metabolic model of Lactiplantibacillus plantarum WCFS1: 5 reactions and 2 genes.

- H2O + NAD+ + Perillyl aldehyde → NADH + H+ + Perillic acid in the system. Aldehyde:NAD+ oxidoreductase (EC 1.2.1.3), encoded by lp_0047.
- H2O + (4R,7R)-4-Isopropenyl-7-methyl-2-oxo-oxepanone → (3R)-6-Hydroxy-3-isopropenyl-heptanoate in the system. monoterpene epsilon-lactone hydrolase (EC 3.1.1.83), encoded by lp_0973.
- H2O + (3S,6R)-6-Isopropenyl-3-methyl-2-oxo-oxepanone → (5R)-6-Hydroxy-5-isopropenyl-2-methylhexanoate in the system. isopropenylmethyloxepan-2-one lactonohydrolase (EC 3.1.1.83), encoded by lp_0973.
- H2O + (4S,7R)-4-Isopropenyl-7-methyl-2-oxo-oxepanone → (3S)-6-Hydroxy-3-isopropenyl-heptanoate in the system. 4-isopropenyl-7-methyloxepan-2-one lactonohydrolase (EC 3.1.1.83), encoded by lp_0973.
- H2O + (3S,6S)-6-Isopropenyl-3-methyl-2-oxo-oxepanone → (5S)-6-Hydroxy-5-isopropenyl-2-methylhexanoate in the system. monoterpene epsilon-lactone hydrolase (EC 3.1.1.83), encoded by lp_0973.

Subsystem: Limonene and pinene degradation